Organism: Homo sapiens
Category: Metabolite Pathway / Metabolic

## Description
A triglyceride (TG, triacylglycerol, TAG, or triacylglyceride) is an ester derived from glycerol and three fatty acids. Triglycerides are the main constituents of body fat in humans and other animals, as well as vegetable fat. They are also present in the blood to enable the bidirectional transference of adipose fat and blood glucose from the liver, and are a major component of human skin oils. (Wikipedia) De novo biosynthesis of triglycerides is also known as the phosphatidic acid pathway, and it is mainly associated with the liver and adipose tissue. All membrane-localized enzymes are coloured dark green in the image. First, dihydroxyacetone phosphate (or glycerone phosphate) from glycolysis is used by the cytosolic enzyme glycerol-3-phosphate dehydrogenase [NAD(+)] to synthesize sn-glycerol 3-phosphate. Second, the mitochondrial outer membrane enzyme glycerol-3-phosphate acyltransferase esterifies an acyl-group to the sn-1 position of sn-glycerol 3-phosphate to form 1-acyl-sn-glycerol 3-phosphate (lysophosphatidic acid or LPA). The next three steps are localized to the endoplasmic reticulum membrane. The enzyme 1-acyl-sn-glycerol-3-phosphate acyltransferase converts LPA into phosphatidic acid (1,2-diacyl-sn-glycerol 3-phosphate) by esterifying an acyl-group to the sn-2 position of the glycerol backbone. Next, magnesium-dependent phosphatidate phosphatase catalyzes the conversion of phosphatidic acid into diacylglycerol. Last, the enzyme diacylglycerol O-acyltransferase synthesizes triacylglycerol from diacylglycerol and a fatty acyl-CoA.

## Proteins
Glycerol-3-phosphate acyltransferase 1, mitochondrial (GPAM, Q9HCL2); Glycerol-3-phosphate dehydrogenase [NAD(+)], cytoplasmic (GPD1, P21695); 1-acyl-sn-glycerol-3-phosphate acyltransferase alpha (AGPAT1, Q99943); Diacylglycerol O-acyltransferase 1 (DGAT1, O75907); Phosphatidate phosphatase LPIN1 (LPIN1, Q14693)

## Metabolites
Coenzyme A; DG(18:0/22:1(13Z)/0:0); Dihydroxyacetone phosphate; Erucoyl-CoA; Glycerol 3-phosphate; Hydrogen Ion; LPA(18:0/0:0); Meadoyl-CoA; NAD; NADH; PA(18:0/22:1(13Z)); Phosphate; Stearoyl-CoA; TG(18:0/22:1(13Z)/20:3(5Z,8Z,11Z)); Water

## Steps
1. NADH + Dihydroxyacetone phosphate + Hydrogen Ion => NAD + Glycerol 3-phosphate; enzyme: Glycerol-3-phosphate dehydrogenase [NAD(+)], cytoplasmic (GPD1)
2. Stearoyl-CoA + Glycerol 3-phosphate => Coenzyme A + LPA(18:0/0:0); enzyme: Glycerol-3-phosphate acyltransferase 1, mitochondrial (GPAM)
3. LPA(18:0/0:0) + Erucoyl-CoA => Coenzyme A + PA(18:0/22:1(13Z)); enzyme: 1-acyl-sn-glycerol-3-phosphate acyltransferase alpha (AGPAT1)
4. Water + PA(18:0/22:1(13Z)) => DG(18:0/22:1(13Z)/0:0) + Phosphate; enzyme: Phosphatidate phosphatase LPIN1 (LPIN1)
5. DG(18:0/22:1(13Z)/0:0) + Meadoyl-CoA => Coenzyme A + TG(18:0/22:1(13Z)/20:3(5Z,8Z,11Z)); enzyme: Diacylglycerol O-acyltransferase 1 (DGAT1)

## Linked pathways
Glycolysis via Dihydroxyacetone phosphate

## References
PMID 18238778, PMID 21873652, PMID 16214399, PMID 8944226, PMID 24549054, PMID 7772607, PMID 14702039, PMID 17974005

Pathway: De Novo Triacylglycerol Biosynthesis TG(18:0/22:1(13Z)/20:3(5Z,8Z,11Z)) (SMP0018541, PW019416)